# Cardiolipin Biosynthesis CL(10:0/16:0/20:0/24:1(9Z)) (SMP0004483, PW005281)

Organism: Saccharomyces cerevisiae
Category: Metabolite Pathway / Metabolic

## Summary
The biosynthesis of cardiolipin (CL) begins in the endoplasmic reticulum. Glycerone phosphate interacts with an NADPH resulting in the release of NADP and glycerol 3-phosphate. Glycerol 3-phosphate reacts with glycerol-3-phosphate O-acyltransferase resulting in the release of 1-acyl-sn-glycerol 3-phosphate (lysophosphatidic acid or LysoPA). The resulting compound reacts with an acyl-CoA via lysophosphatidate acyltransferase, resulting in the release of a phosphatidic acid (PA or 1,2-diacyl-sn-glycerol 3-phosphate). Phosphatidic acid is transported to the mitochondrial outer membrane. Once in, it gets transported into the mitochondrial inner membrane. The phosphatidic acid reacts with cytidine triphosphate through a phosphatidate cytidyltransferase resulting in the release of a CDP-diacylglycerol (CDP-DG). The resulting compound reacts with a glycerol 3-phosphate through a CDP-diacylglycerol-glycerol-3-phosphate 3-phosphatidyltransferase resulting in the release of cytidine monophosphate and phosphatidylglycerophosphate (PGP). PGP reacts with phosphatidylglycerophosphatase GEP4 resulting in the release of phosphatidylglycerol (PG). PG reacts with a CDP-DG through a cardiolipin synthase resulting in the release of CL and cytidine monophosphate. Cardiolipin remodelling begins with the removal of an acyl chain to form 1-monolysocardiolipin (1-MLCL) via the lipase Cld1p. This is followed by the enzyme Taz1p transferring an acyl chain from a phospholipid (e.g. phosphatidylcholine) to reform cardiolipin.

## Reactions and transport
1. Hydrogen Ion + Glycerone phosphate + NADPH => NADP + Glycerol 3-phosphate
2. (2E)-Hexadecenoyl-CoA + Glycerol 3-phosphate => Coenzyme A + 1-palmitoylglycerol 3-phosphate; catalysed by Glycerol-3-phosphate O-acyltransferase (GPT2, SCT1)
3. Palmityl-CoA + 1-palmitoylglycerol 3-phosphate => Coenzyme A + PA(10:0/16:0); catalysed by oleoyl-CoA: lysophosphatidate acyltransferase (LOA1, ALE1, TGL4, SLC1, TGL5)
4. Transport: PA(10:0/16:0) [Mitochondrial Outer Membrane] => PA(10:0/16:0) [Inner Membrane]; transporter: Ups1/Mdm35p heterodimer (UPS1, MDM35)
5. Transport: PA(10:0/16:0) [Endoplasmic Reticulum] => PA(10:0/16:0) [Mitochondrial Outer Membrane]; transporter: ERMES COMPLEX (MMM1, MDM12, MDM10, MDM34)
6. PA(10:0/16:0) + Cytidine triphosphate + Hydrogen Ion => CDP-DG(10:0/16:0) + Pyrophosphate; catalysed by Phosphatidate cytidylyltransferase (CDS1, TAM41); EC 2.7.7.41
7. CDP-DG(10:0/16:0) + Glycerol 3-phosphate => Cytidine monophosphate + PGP(16:0/16:0) + Hydrogen Ion; catalysed by CDP-diacylglycerol--glycerol-3-phosphate 3-phosphatidyltransferase (PGS1); EC 2.7.8.5
8. Water + PGP(16:0/16:0) => PG(16:0/16:0) + Phosphate; catalysed by Phosphatidylglycerophosphatase GEP4, mitochondrial (GEP4); EC 3.1.3.27
9. CDP-DG(20:0/24:1(9Z)) + PG(16:0/16:0) => Cytidine monophosphate + CL(10:0/16:0/20:0/24:1(9Z)) + Hydrogen Ion; catalysed by Cardiolipin synthase (CMP-forming) (CRD1); EC 2.7.8.41
10. CL(10:0/16:0/20:0/24:1(9Z)) => CL(10:0/16:0/20:0/24:1(9Z)) (the change is not specified)
11. CL(10:0/16:0/20:0/24:1(9Z)) => 1-MLCL(0:0/10:0/16:0/20:0); catalysed by lipase Cldp1 (CENPK1137D_3078)
12. 1-MLCL(0:0/10:0/16:0/20:0) => 2-MLCL(10:0/16:0/20:0/0:0)
13. 2-MLCL(10:0/16:0/20:0/0:0) => 2-MLCL(10:0/16:0/20:0/0:0) (the change is not specified)
14. 2-MLCL(10:0/16:0/20:0/0:0) => CL(10:0/16:0/20:0/24:1(9Z)); catalysed by transacylase Taz1p (CENPK1137D_1833)

## Proteins
Glycerol-3-phosphate O-acyltransferase 2 (GPT2, P36148); Glycerol-3-phosphate O-acyltransferase 1 (SCT1, P32784); acyl-CoA:lyso-phospholipid acyltransferase (ALE1, Q08548); Probable 1-acyl-sn-glycerol-3-phosphate acyltransferase (SLC1, P33333); Lipase 4 (TGL4, P36165); Lysophosphatidic acid:oleoyl-CoA acyltransferase 1 (LOA1, Q06508); Lipase 5 (TGL5, Q12043); CDP-diacylglycerol--glycerol-3-phosphate 3-phosphatidyltransferase (PGS1, P25578); Phosphatidate cytidylyltransferase, mitochondrial (TAM41, P53230); Phosphatidylglycerophosphatase GEP4, mitochondrial (GEP4, P38812); Protein UPS1, mitochondrial (UPS1, Q05776); Mitochondrial distribution and morphology protein 34 (MDM34, P53083); Phosphatidate cytidylyltransferase (CDS1, P38221); Mitochondrial distribution and morphology protein 35 (MDM35, O60200); Maintenance of mitochondrial morphology protein 1 (MMM1, P41800); Mitochondrial distribution and morphology protein 10 (MDM10, P18409); Mitochondrial distribution and morphology protein 12 (MDM12, Q92328); Cardiolipin synthase (CMP-forming) (CRD1, Q07560); lipase Cldp1 (CENPK1137D_3078, N1P9W4); transacylase Taz1p (CENPK1137D_1833, N1NWI7)

## Metabolites
(2E)-Hexadecenoyl-CoA; 1-MLCL(0:0/10:0/16:0/20:0); 1-palmitoylglycerol 3-phosphate; 2-MLCL(10:0/16:0/20:0/0:0); CDP-DG(10:0/16:0); CDP-DG(20:0/24:1(9Z)); CL(10:0/16:0/20:0/24:1(9Z)); Coenzyme A; Cytidine monophosphate; Cytidine triphosphate; Glycerol 3-phosphate; Glycerone phosphate; Hydrogen Ion; NADP; NADPH; PA(10:0/16:0); PG(16:0/16:0); PGP(16:0/16:0); Palmityl-CoA; Phosphate; Pyrophosphate; Water

## References
PMID 8196651, PMID 7961476, PMID 15210723, PMID 7476212, PMID 8789261, PMID 9169874, PMID 11544256, PMID 8196765, PMID 24374639, PMID 7608137, PMID 1332308, PMID 8972579, PMID 8203164